AGORA2 Acinetobacter calcoaceticus TG19588: O-glycan degradation
Organism: Acinetobacter calcoaceticus TG19588
4 reactions and 1 gene.

- CMP-N-acetyl-beta-neuraminate(2-) + ganglioside GM1 <-> CMP + GD1b + H+ in the cytosol. GD1b synthase, encoded by B790_RS0117370.
- N-Acetyl-D-galactosaminyl-1,4-beta-N-acetylneuraminyl-2,3-alpha-D- galactosyl-1,4-beta-D-glucosylceramide + CMP-N-acetyl-beta-neuraminate(2-) <-> CMP + GD2 + H+ in the cytosol. GD2 synthase, encoded by B790_RS0117370.
- CMP-N-acetyl-beta-neuraminate(2-) + GT1a <-> CMP + GQ1 + H+ in the cytosol. GQ1 synthase, encoded by B790_RS0117370.
- CMP-N-acetyl-beta-neuraminate(2-) + N-acetylneuraminosyl-D-galactosyl-N-acetyl-D-galactosaminyl-(N-acetylneuraminosyl)-D-galactosyl-D-glucosylceramide dianion <-> CMP + GT1b + H+ in the cytosol. GT1b synthase, encoded by B790_RS0117370.